A KEGG organism pathway
Organism: Mycobacterium canettii CIPT 140070010 (Prokaryotes > Bacteria > Actinomycetota > Mycobacterium)
Genes are placed on KEGG's reference pathway by orthology. The organism may not use every step.

Reaction sequence 1 (genes listed for only part of it):
1. L-Aspartate => 4-Phospho-L-aspartate. ATP + L-Aspartate <=> ADP + 4-Phospho-L-aspartate (R00480, EC 2.7.2.4). Catalysed by aspartate kinase: ask (BN42_90226).
2. 4-Phospho-L-aspartate => L-Aspartate 4-semialdehyde. L-Aspartate 4-semialdehyde + Orthophosphate + NADP+ <=> 4-Phospho-L-aspartate + NADPH + H+ (R02291, EC 1.2.1.11). Catalysed by aspartate-semialdehyde dehydrogenase: asd (BN42_90225).
3. L-Aspartate 4-semialdehyde <=> L-Homoserine. L-Homoserine + NAD+ <=> L-Aspartate 4-semialdehyde + NADH + H+ (R01773, EC 1.1.1.3). Catalysed by homoserine dehydrogenase: thrA (BN42_21190). Alternatively: L-Homoserine + NADP+ <=> L-Aspartate 4-semialdehyde + NADPH + H+ (R01775, EC 1.1.1.3). Catalysed by homoserine dehydrogenase: thrA.
4. L-Homoserine <=> O-Succinyl-L-homoserine. Succinyl-CoA + L-Homoserine <=> CoA + O-Succinyl-L-homoserine (R01777, EC 2.3.1.46). Catalysed by homoserine O-acetyltransferase/O-succinyltransferase: metX (BN42_41405).
5. O-Succinyl-L-homoserine => L-Cystathionine. O-Succinyl-L-homoserine + L-Cysteine <=> L-Cystathionine + Succinate (R03260, EC 2.5.1.48). Catalysed by cystathionine gamma-synthase: metB (BN42_20928).
6. From the product of step 3: L-Homoserine => O-Phospho-L-homoserine. ATP + L-Homoserine <=> ADP + O-Phospho-L-homoserine (R01771, EC 2.7.1.39). Catalysed by homoserine kinase: thrB (BN42_21193).
7. O-Phospho-L-homoserine => L-Cystathionine. Reaction R13363. No gene is listed for this step.
8. L-Cystathionine => L-Homocysteine. L-Cystathionine + H2O <=> L-Homocysteine + Ammonia + Pyruvate (R01286, EC 4.4.1.13). Catalysed by cysteine-S-conjugate beta-lyase: BN42_10108, BN42_40212.
9. L-Homocysteine => L-Methionine. 5-Methyltetrahydrofolate + L-Homocysteine <=> Tetrahydrofolate + L-Methionine (R00946, EC 2.1.1.13). Catalysed by 5-methyltetrahydrofolate--homocysteine methyltransferase: metH (BN42_40035). Alternatively: 5-Methyltetrahydropteroyltri-L-glutamate + L-Homocysteine <=> Tetrahydropteroyltri-L-glutamate + L-Methionine (R04405, EC 2.1.1.14). Catalysed by 5-methyltetrahydropteroyltriglutamate--homocysteine methyltransferase: metE (BN42_20986).

Reaction sequence 2:
1. L-Serine <=> O-Acetyl-L-serine. L-Serine + Acetyl-CoA <=> O-Acetyl-L-serine + CoA (R00586, EC 2.3.1.30). Catalysed by serine O-acetyltransferase: cysE (BN42_40264).
2. O-Acetyl-L-serine + Hydrogen sulfide => L-Cysteine. O-Acetyl-L-serine + Hydrogen sulfide <=> L-Cysteine + Acetate (R00897, EC 2.5.1.47). Catalysed by cysteine synthase: BN42_90198, cysK (BN42_40263).

Reaction sequence 3 (genes listed for only part of it):
1. L-Methionine => S-Adenosyl-L-methionine. Orthophosphate + Diphosphate + S-Adenosyl-L-methionine <=> ATP + L-Methionine + H2O (R00177, EC 2.5.1.6). Catalysed by S-adenosylmethionine synthetase: metK (BN42_21309).
2. S-Adenosyl-L-methionine => S-Adenosyl-L-homocysteine. Reaction R04858. No gene is listed for this step.
3. S-Adenosyl-L-homocysteine => L-Homocysteine. S-Adenosyl-L-homocysteine + H2O <=> Adenosine + L-Homocysteine (R00192, EC 3.13.2.1). Catalysed by adenosylhomocysteinase: sahH (BN42_41298).
4. L-Serine + L-Homocysteine => L-Cystathionine. L-Serine + L-Homocysteine <=> L-Cystathionine + H2O (R01290, EC 4.2.1.22). Catalysed by cystathionine beta-synthase: cbs (BN42_20925).

Further reactions:
  S-Adenosylmethioninamine => 5'-Methylthioadenosine. S-Adenosylmethioninamine + Putrescine <=> 5'-Methylthioadenosine + Spermidine (R01920, EC 2.5.1.16). Catalysed by spermidine synthase: speE (BN42_40585).
  5'-Methylthioadenosine => 5-Methylthio-D-ribose. 5'-Methylthioadenosine + H2O <=> Adenine + 5-Methylthio-D-ribose (R01401, EC 3.2.2.9). Catalysed by adenosylhomocysteine nucleosidase: mtn (BN42_10129).
  5'-Methylthioadenosine => S-Methyl-5-thio-D-ribose 1-phosphate. 5'-Methylthioadenosine + Orthophosphate <=> Adenine + S-Methyl-5-thio-D-ribose 1-phosphate (R01402, EC 2.4.2.28). Catalysed by 5'-methylthioadenosine phosphorylase: pnp (BN42_20273); purine-nucleoside/S-methyl-5'-thioadenosine phosphorylase / adenosine deaminase: yfiH (BN42_40064).
  S-Adenosyl-L-homocysteine => S-Ribosyl-L-homocysteine. S-Adenosyl-L-homocysteine + H2O <=> S-Ribosyl-L-homocysteine + Adenine (R00194, EC 3.2.2.9). Catalysed by adenosylhomocysteine nucleosidase: mtn.
  Methanethiol => L-Methionine. O-Acetyl-L-homoserine + Methanethiol <=> L-Methionine + Acetate (R00651, EC 2.5.1.49). Catalysed by O-acetylhomoserine (thiol)-lyase: cysD (BN42_41404).
  L-Homocysteine => L-Methionine. S-Methyl-L-methionine + L-Homocysteine <=> 2 L-Methionine (R11063, EC 2.1.1.10). Catalysed by homocysteine S-methyltransferase: mmuM (BN42_40406).
  L-Homoserine => O-Acetyl-L-homoserine. Acetyl-CoA + L-Homoserine <=> CoA + O-Acetyl-L-homoserine (R01776, EC 2.3.1.31). Catalysed by homoserine O-acetyltransferase/O-succinyltransferase: metX.
  O-Acetyl-L-homoserine => L-Homocysteine. O-Acetyl-L-homoserine + Hydrogen sulfide <=> L-Homocysteine + Acetate (R01287, EC 2.5.1.49). Catalysed by O-acetylhomoserine (thiol)-lyase: cysD.
  O-Acetyl-L-homoserine => L-Homocysteine. O-Acetyl-L-homoserine + Thiosulfate + Thioredoxin + H+ <=> L-Homocysteine + Sulfite + Thioredoxin disulfide + Acetate (R02026). Catalysed by cystathionine gamma-synthase: metB; O-acetylhomoserine (thiol)-lyase: cysD.
  O-Acetyl-L-homoserine => L-Cystathionine. O-Acetyl-L-homoserine + L-Cysteine <=> L-Cystathionine + Acetate (R03217, EC 2.5.1.48). Catalysed by cystathionine gamma-synthase: metB.
  O-Succinyl-L-homoserine => 2-Oxobutanoate. O-Succinyl-L-homoserine + H2O <=> 2-Oxobutanoate + Succinate + Ammonia (R00999, EC 2.5.1.48). Catalysed by cystathionine gamma-synthase: metB.
  2-Oxobutanoate <=> (S)-2-Aminobutanoate. (S)-2-Aminobutanoate + 2-Oxoglutarate <=> 2-Oxobutanoate + L-Glutamate (R10991, EC 2.6.1.42). Catalysed by branched-chain amino acid aminotransferase: ilvE (BN42_40127).
  (S)-2-Aminobutanoate => gamma-L-Glutamyl-L-2-aminobutyrate. ATP + L-Glutamate + (S)-2-Aminobutanoate <=> ADP + Orthophosphate + gamma-L-Glutamyl-L-2-aminobutyrate (R10993, EC 6.3.2.2). Catalysed by glutamate---cysteine ligase: BN42_90220.
  O-Succinyl-L-homoserine => L-Homocysteine. O-Succinyl-L-homoserine + Hydrogen sulfide <=> L-Homocysteine + Succinate (R01288, EC 2.5.1.48, 2.5.1.-). Catalysed by cystathionine gamma-synthase: metB; O-succinylhomoserine sulfhydrylase: metZ (BN42_20117).
  L-Cysteine <=> Pyruvate. L-Cysteine + H2O <=> Hydrogen sulfide + Pyruvate + Ammonia (R00782, EC 4.4.1.13). Catalysed by cysteine-S-conjugate beta-lyase: BN42_10108, BN42_40212.
  Mercaptopyruvate => Pyruvate. Mercaptopyruvate + Thioredoxin <=> Hydrogen sulfide + Pyruvate + Thioredoxin disulfide (R03105, EC 2.8.1.2). Catalysed by thiosulfate/3-mercaptopyruvate sulfurtransferase: cysA (BN42_41150), sseA (BN42_41341), cysA (BN42_20577), sseB (BN42_40210).
  L-Cystine => Thiocysteine. L-Cystine + H2O <=> Pyruvate + Ammonia + Thiocysteine (R02408, EC 4.4.1.13). Catalysed by cysteine-S-conjugate beta-lyase: BN42_10108, BN42_40212.
  L-Serine => Dehydroalanine. L-Serine <=> Dehydroalanine + H2O (R00590, EC 4.3.1.17). Catalysed by L-serine dehydratase: sdaA (BN42_10102).
  O-Phospho-L-serine <=> 3-Phosphonooxypyruvate. O-Phospho-L-serine + 2-Oxoglutarate <=> 3-Phosphonooxypyruvate + L-Glutamate (R04173, EC 2.6.1.52). Catalysed by phosphoserine aminotransferase: serC (BN42_20668).
  3-Phosphonooxypyruvate <=> 3-Phospho-D-glycerate. 3-Phospho-D-glycerate + NAD+ <=> 3-Phosphonooxypyruvate + NADH + H+ (R01513, EC 1.1.1.95). Catalysed by D-3-phosphoglycerate dehydrogenase / 2-oxoglutarate reductase: serA (BN42_20487), serA (BN42_41003).
  O-Phospho-L-serine => L-Cysteine. O-Phospho-L-serine + Hydrogen sulfide <=> L-Cysteine + Orthophosphate (R07274, EC 2.5.1.47). Catalysed by cysteine synthase: BN42_90198, cysK.
  O-Phospho-L-serine => S-Sulfo-L-cysteine. O-Phospho-L-serine + Thiosulfate <=> S-Sulfo-L-cysteine + Orthophosphate (R12092, EC 2.8.5.1). Catalysed by S-sulfo-L-cysteine synthase (3-phospho-L-serine-dependent): cysK (BN42_20624).
  (2R)-3-Sulfolactate <=> 3-Sulfopyruvate. (2R)-3-Sulfolactate + NAD+ <=> 3-Sulfopyruvate + NADH + H+ (R07136, EC 1.1.1.37). Catalysed by malate dehydrogenase: mdh (BN42_21113).

This pathway is Cysteine and methionine metabolism - Mycobacterium canettii CIPT 140070010.
KEGG pathway mcx00270
Class: Metabolism > Amino acid metabolism

Cysteine and methionine are sulfur-containing amino acids. Cysteine is synthesized from serine through different pathways in different organism groups. In bacteria and plants, cysteine is converted from serine (via acetylserine) by transfer of hydrogen sulfide. In animals, methionine-derived homocysteine is used as sulfur source and its condensation product with serine (cystathionine) is converted to cysteine. Cysteine is metabolized to pyruvate in multiple routes. Methionine is an essential amino acid, which animals cannot synthesize. In bacteria and plants, methionine is synthesized from aspartate. S-Adenosylmethionine (SAM), synthesized from methionine and ATP, is a methyl group donor in many important transfer reactions including DNA methylation for regulation of gene expression. SAM may also be used to regenerate methionine in the methionine salvage pathway.

Modules complete in this genome:
  Cysteine biosynthesis, serine => cysteine (M00021)
  Methionine biosynthesis, aspartate => homoserine => methionine (M00017)
